One subsystem of KBase model GCF_001420855.1, a genome-scale metabolic model of Bacillus thuringiensis: 4 reactions and 3 genes.
The model file names no subsystems; reactions are grouped by the subsystem or pathway that their identifiers have in BiGG, VMH, KEGG or MetaCyc, so a group may be only a fragment of its pathway.

reaction | equation | compartment | EC | gene rule | PMID
AMP,sulfite:thioredoxin-disulfide oxidoreductase(adenosine-5'-phosphosulfate-forming) | APS + trdrd → AMP + H+ + Sulfite + trdox | cytosol | 1.8.4.10 | AQ980_RS22320 | -
hydrogen-sulfide:NADP+ oxidoreductase | 3 H2O + 3 NADP + H2S ⇌ 3 NADPH + 3 H+ + Sulfite | cytosol | 1.8.1.2, 1.8.2.2 | AQ980_RS05975 | -
adenosine 3',5'-bisphosphate,sulfite:oxidized-thioredoxin oxidoreductase (3'-phosphoadenosine-5'-phosphosulfate -forming) | 3-phosphoadenylylsulfate + trdrd → Adenosine 3-5-bisphosphate + H+ + Sulfite + trdox | cytosol | 1.8.4.8 | AQ980_RS22320 | -
FMNH2-dependent monooxygenase (methanesulfonate) | O2 + FMNH2 + methanesulfonate → H2O + FMN + Formaldehyde + H+ + Sulfite | cytosol | 1.14.14.34 | AQ980_RS15560 | -

Genes: AQ980_RS22320, AQ980_RS15560, AQ980_RS05975

Subsystem: Sulfur metabolism